Pathway: Fructose and mannose metabolism - Acinetobacter baumannii 1656-2
KEGG pathway abx00051
Organism: Acinetobacter baumannii 1656-2 (Prokaryotes > Bacteria > other Gammaproteobacteria > Acinetobacter)
Projected from a reference pathway through KEGG orthologs, so not all of it need apply to this organism.
Class: Metabolism > Carbohydrate metabolism

[Reactions]
  D-Mannose 6-phosphate <=> D-Mannose 1-phosphate (R01818, EC 5.4.2.8). Catalysed by phosphomannomutase: ABK1_0104; phosphomannomutase / phosphoglucomutase: ABK1_0875.
  D-Fructose 1,6-bisphosphate => D-Fructose 6-phosphate. D-Fructose 1,6-bisphosphate + H2O <=> D-Fructose 6-phosphate + Orthophosphate (R00762, EC 3.1.3.11). Catalysed by fructose-1,6-bisphosphatase I: ABK1_2892.
  D-Fructose 1,6-bisphosphate <=> D-Glyceraldehyde 3-phosphate. D-Fructose 1,6-bisphosphate <=> Glycerone phosphate + D-Glyceraldehyde 3-phosphate (R01068, EC 4.1.2.13). Catalysed by fructose-bisphosphate aldolase, class II: ABK1_2051.
  D-Glyceraldehyde 3-phosphate <=> Glycerone phosphate (R01015, EC 5.3.1.1). Catalysed by triosephosphate isomerase (TIM): ABK1_0373.
  D-Fructose 1-phosphate <=> Glycerone phosphate + D-Glyceraldehyde (R02568, EC 4.1.2.13). Catalysed by fructose-bisphosphate aldolase, class II: ABK1_2051.
  D-Fructose 1-phosphate => D-Fructose 1,6-bisphosphate. ATP + D-Fructose 1-phosphate <=> ADP + D-Fructose 1,6-bisphosphate (R13203, EC 2.7.1.56). Catalysed by 1-phosphofructokinase: ABK1_2527.
  D-Fructose => D-Fructose 1-phosphate. Protein N(pi)-phospho-L-histidine + D-Fructose <=> Protein histidine + D-Fructose 1-phosphate (R03232, EC 2.7.1.202). Catalysed by fructose PTS system EIIBC or EIIC component: ABK1_2528.
  L-Fuculose 1-phosphate => (S)-Lactaldehyde + Glycerone phosphate. L-Fuculose 1-phosphate <=> Glycerone phosphate + (S)-Lactaldehyde (R02262, EC 4.1.2.17). Catalysed by L-fuculose-phosphate aldolase: ABK1_0231.
